Organism: Saccharomyces cerevisiae S288C
Source: YMDB

Reactions of these enzymes among the pathway's metabolites
1. PA(10:0/14:0) + Hydrogen Ion + Cytidine triphosphate => Pyrophosphate + CDP-DG(10:0/14:0); enzyme: Phosphatidate cytidylyltransferase (CDS1), Phosphatidate cytidylyltransferase, mitochondrial (TAM41)
2. CDP-DG(10:0/14:0) + Glycerol 3-phosphate => PGP(16:0/16:0) + Hydrogen Ion + Cytidine monophosphate; enzyme: CDP-diacylglycerol--glycerol-3-phosphate 3-phosphatidyltransferase (PGS1)
3. PGP(16:0/16:0) + water => phosphate + PG(16:0/16:0); enzyme: Phosphatidylglycerophosphatase GEP4, mitochondrial (GEP4)
4. PG(16:0/16:0) + CDP-DG(20:1(13Z)/26:1(11Z)) => Cytidine monophosphate + Hydrogen Ion + CL(10:0/14:0/20:1(13Z)/26:1(11Z)); enzyme: Cardiolipin synthase (CRD1)
5. CL(10:0/14:0/20:1(13Z)/26:1(11Z)) => 1-MLCL(0:0/10:0/14:0/20:1(13Z)); enzyme: Cld1p (N1P9W4)
6. 2-MLCL(16:0/16:0/16:0/0:0) => CL(10:0/14:0/20:1(13Z)/26:1(11Z)); enzyme: Taz1p (N1NWI7)

Proteins
Probable 1-acyl-sn-glycerol-3-phosphate acyltransferase (SLC1, YDL052C, P33333); Glycerol-3-phosphate O-acyltransferase 1 (GPT1, YBL011W, P32784); Glycerol-3-phosphate O-acyltransferase 2 (GPT2, YKR067W, P36148); Lysophospholipid acyltransferase (ALE1, YOR175C, Q08548); CDP-diacylglycerol--glycerol-3-phosphate 3-phosphatidyltransferase (PGS1, YCL004W, P25578); Phosphatidate cytidylyltransferase (CDS1, YBR029C, P38221); Cardiolipin synthase (CRD1, YDL142C, Q07560); Lipase 5 (TGL5, YOR081C, Q12043); Lipase 4 (TGL4, YKR089C, P36165); Phosphatidylglycerophosphatase GEP4, mitochondrial (GEP4, YHR100C, P38812); Taz1p (N1NWI7); Cld1p (N1P9W4); Mitochondrial distribution and morphology protein 35 (MDM35, YKL053C-A, O60200); Mitochondrial distribution and morphology protein 10 (MDM10, YAL010C, P18409); Maintenance of mitochondrial morphology protein 1 (MMM1, YLL006W, P41800); Mitochondrial distribution and morphology protein 34 (MDM34, YGL219C, P53083); Phosphatidate cytidylyltransferase, mitochondrial (TAM41, YGR046W, P53230); Protein UPS1, mitochondrial (UPS1, YLR193C, Q05776); Lysophosphatidic acid:oleoyl-CoA acyltransferase 1 (LOA1, YPR139C, Q06508); Mitochondrial distribution and morphology protein 12 (MDM12, YOL009C, Q92328)

Metabolites
Coenzyme A; Glycerol 3-phosphate; Pyrophosphate; LPA(16:0/0:0); Cytidine triphosphate; Palmityl-CoA; Dihydroxyacetone phosphate; Cytidine monophosphate; NADPH; NADP; hexadec-2-enoyl-CoA; palmitoyl-CoA; hydron; water; phosphate; PA(16:0/16:1(9Z)); CL(10:0/14:0/20:1(13Z)/26:1(11Z)); 1-MLCL(0:0/10:0/14:0/20:1(13Z)); 2-MLCL(16:0/16:0/16:0/0:0); CDP-DG(10:0/14:0); CDP-DG(20:1(13Z)/26:1(11Z)); PA(10:0/14:0); PGP(16:0/16:0); PG(16:0/16:0); Glycerone phosphate

Pathway: Cardiolipin Biosynthesis CL(10:0/14:0/20:1(13Z)/26:1(11Z)) (PW004224)